GCF_000010185_Fm (hariszaf/metabolic_toy_model): Transport, Outer Membrane Porin
Organism: an organism or community that the file does not name
28 reactions and 1 gene.
The model file names no subsystems; reactions are grouped by the subsystem or pathway that their identifiers have in BiGG, VMH, KEGG or MetaCyc, so a group may be only a fragment of its pathway.

reaction | equation | compartment | EC | gene rule | PMID
CO2 transport via diffusion (extracellular to periplasm) | CO2 [extracellular space] <=> CO2 [periplasm] | several | - | none (spontaneous) | -
H2O transport via diffusion (extracellular to periplasm) | H2O [extracellular space] <=> H2O [periplasm] | several | - | none (spontaneous) | -
Magnesium (Mg+2) transport via diffusion (extracellular to periplasm) | Magnesium [extracellular space] <=> Magnesium [periplasm] | several | - | NC_010376_1_274 | -
Ammonia transport via diffusion (extracellular to periplasm) | Ammonium [extracellular space] <=> Ammonium [periplasm] | several | - | none (spontaneous) | -
Oxygen transport via diffusion (extracellular to periplasm) | O2 [extracellular space] <=> O2 [periplasm] | several | - | none (spontaneous) | -
Boundary reactions, extracellular space, both ways: Meso-2,6-Diaminoheptanedioate; N-Acetyl-D-glucosamine; Adenine; N-Acetyl-D-glucosamine(anhydrous)N-Acetylmuramic acid; L-Aspartate; Calcium; Cadmium; N,N'-diacetylchitobiose; Co2+; 1,5-Diaminopentane; D-Fructose; D-Galactose; L-Lysine; Nitrous oxide; Nickel; Nitrite; Phenylacetaldehyde; Phenethylamine; Propanal; D-Ribose; Sucrose; Trehalose; Uracil.